Nitrogen metabolism in Methylobacterium extorquens (strain CM4 / NCIMB 13688)
Subsystem of Path2Models BMID000000140590, a genome-scale metabolic model of Methylobacterium extorquens (strain CM4 / NCIMB 13688). It holds 17 reactions and 20 genes.
The model assigns no subsystems; reactions are grouped by the KEGG pathway of their KEGG reaction, so a group may be only a fragment of its pathway. Arrows are two-way because the pipeline did not curate directions.

- H(+) + L-glutamine zwitterion + ADP + phosphate <-> NH4(+) + ATP + L-glutamate in the intracellular. L-Glutamate:ammonia ligase (ADP-forming) (EC 6.3.1.2), encoded by Mchl_1941 or Mchl_2653 or Mchl_2654 or Mchl_4021 or Mchl_2652.
- H(+) + 2-oxoglutarate + L-glutamine zwitterion + NADPH <-> NADP(+) + 2 L-glutamate in the intracellular. L-Glutamate:NADP+ oxidoreductase (transaminating) (EC 1.4.1.13), encoded by Mchl_3590 or Mchl_3591 or Mchl_2344 or Mchl_5459 or Mchl_5353.
- H(+) + NADH(2-) + 2-oxoglutarate + L-glutamine zwitterion <-> NAD(+) + 2 L-glutamate in the intracellular. L-glutamate:NAD+ oxidoreductase (transaminating) (EC 1.4.1.14), encoded by Mchl_3590 or Mchl_3591 or Mchl_2344 or Mchl_5459 or Mchl_5353.
- H2O + NADP(+) + L-glutamate <-> H(+) + NH4(+) + 2-oxoglutarate + NADPH in the intracellular. L-Glutamate:NADP+ oxidoreductase (deaminating) (EC 1.4.1.13, 1.4.1.2, 1.4.1.3, 1.4.1.4), encoded by Mchl_5459 or Mchl_2344 or Mchl_3590 or Mchl_3591.
- H2O + NAD(+) + L-glutamate <-> H(+) + NADH(2-) + NH4(+) + 2-oxoglutarate in the intracellular. L-glutamate:NAD+ oxidoreductase (deaminating) (EC 1.4.1.2, 1.4.1.3, 1.4.1.4), encoded by Mchl_5459 or Mchl_2344 or Mchl_3590 or Mchl_3591.
- 5 H(+) + 3 NADH(2-) + nitrite <-> NH4(+) + 2 H2O + 3 NAD(+) in the intracellular. NIRBD-RXN.c (EC 1.6.6.-, 1.7.1.4), encoded by Mchl_4956 or Mchl_4955.
- H(+) + NADH(2-) + nitrate <-> nitrite + H2O + NAD(+) in the intracellular. nitrite:NAD+ oxidoreductase (EC 1.17.3.2, 1.7.1.1, 1.7.1.2), encoded by Mchl_3546.
- nitrite + H2O + an oxidized electron acceptor <-> nitrate + AH2 in the intracellular. nitrite:acceptor oxidoreductase (EC 1.7.99.4), encoded by Mchl_3546.
- nitrite + 2 oxidized ferredoxin + H2O <-> 2 reduced ferredoxin + nitrate in the intracellular. nitrite:ferredoxin oxidoreductase (EC 1.7.7.2), encoded by Mchl_3546.
- 7 H(+) + nitrite + 6 reduced ferredoxin <-> NH4(+) + 6 oxidized ferredoxin + 2 H2O in the intracellular. Ammonia:ferredoxin oxidoreductase (EC 1.7.7.1), encoded by Mchl_4955 or Mchl_4956.
- formamide + H2O <-> NH4(+) + formate in the intracellular. Formamide amidohydrolase (EC 3.5.1.49), encoded by Mchl_2023 or Mchl_3684.
- 5 H(+) + nitrite + 3 NADPH <-> NH4(+) + 2 H2O + 3 NADP(+) in the intracellular. Nitrite reductase (NAD(P)H) (EC 1.7.1.4), encoded by Mchl_4956 or Mchl_4955.
- H(+) + nitrate + NADPH <-> nitrite + H2O + NADP(+) in the intracellular. nitrite:NADP+ oxidoreductase (EC 1.7.1.1, 1.7.1.2, 1.7.1.3), encoded by Mchl_3546.
- H(+) + nitrite + H2O + flavin mononucleotide + acetaldehyde <-> FMNH2 + nitroethane + dioxygen in the intracellular. ethylnitronate:oxygen 2-oxidoreductase (nitrite-forming) (EC 1.13.12.16), encoded by Mchl_5205.
- 6 H(+) + nitrite + 6 ferrocytochrome c <-> NH4(+) + 2 H2O + 6 ferricytochrome c in the intracellular. ammonia:ferricytochrome-c oxidoreductase (EC 1.7.2.2), encoded by Mchl_4955 or Mchl_4956.
- H(+) + bicarbonate <-> CO(2) + H2O in the intracellular. carbonate hydro-lyase (carbon-dioxide-forming) (EC 1.6.5.4, 4.2.1.1), encoded by Mchl_1806 or Mchl_3054 or Mchl_4468.
- H(+) + CO(2) + carbamate <-> H(+) + isocyanic acid + bicarbonate in the intracellular. Cyanate C-N-lyase (EC 4.2.1.104), encoded by Mchl_2996.